Lactobacillus salivarius strain KLW005 (Tjmoutinho/Lactobacillus): Starch and sucrose metabolism
Organism: Ligilactobacillus salivarius
6 reactions and 6 genes.
The model file names no subsystems; reactions are grouped by the subsystem or pathway that their identifiers have in BiGG, VMH, KEGG or MetaCyc, so a group may be only a fragment of its pathway.

1. ATP:alpha-D-glucose-1-phosphate adenylyltransferase (rxn00695_c), EC 2.7.7.27
   ATP + Glucose-1-phosphate ⇌ PPi + ADPglucose  (cytosol)
   Genes: 1624_.SBML_DOT__peg_._1722 and 1624_.SBML_DOT__peg_._1723

2. alpha,alpha-Trehalose:orthophosphate beta-D-glucosyltransferase (rxn01966_c), EC 2.4.1.64
   Phosphate + TRHL ⇌ D-Glucose + beta-D-Glucose 1-phosphate  (cytosol)
   Genes: 1624_.SBML_DOT__peg_._1710

3. Maltose:phosphate 1-beta-D-glucosyltransferase (rxn01132_c), EC 2.4.1.8
   Phosphate + Maltose ⇌ D-Glucose + beta-D-Glucose 1-phosphate  (cytosol)
   Genes: 1624_.SBML_DOT__peg_._1710

4. alpha,alpha-Trehalose-6-phosphate phosphoglucohydrolase (rxn00606_c), EC 3.2.1.122, 3.2.1.93
   H2O + Trehalose 6-phosphate ⇌ D-Glucose + D-glucose-6-phosphate  (cytosol)
   Genes: 1624_.SBML_DOT__peg_._1870

5. beta-D-Glucose 1-phosphate 1,6-phosphomutase (rxn01967_c), EC 5.4.2.6
   beta-D-Glucose 1-phosphate ⇌ beta-D-Glucose 6-phosphate  (cytosol)
   Genes: 1624_.SBML_DOT__peg_._1709 or 1624_.SBML_DOT__peg_._1709

6. 3-phospho-D-glyceroyl-phosphate:alpha-D-glucose-1-phosphate 6-phosphotransferase (rxn01215_c), EC 2.7.1.106
   H+ + Glucose-1-phosphate + 1,3-Bisphospho-D-glycerate ⇌ 3-Phosphoglycerate + alpha-D-glucose-1,6-biphosphate  (cytosol)
   Genes: 1624_.SBML_DOT__peg_._1115

Genes: 1624_.SBML_DOT__peg_._1722, 1624_.SBML_DOT__peg_._1723, 1624_.SBML_DOT__peg_._1710, 1624_.SBML_DOT__peg_._1115, 1624_.SBML_DOT__peg_._1709, 1624_.SBML_DOT__peg_._1870